Cardiolipin Biosynthesis CL(i-13:0/i-24:0/i-17:0/i-18:0) (SMP0060711, PW061661)

Organism: Homo sapiens
Category: Disease

Summary
Cardiolipin (CL) is an important component of the inner mitochondrial membrane where it constitutes about 20% of the total lipid composition. It is essential for the optimal function of numerous enzymes that are involved in mitochondrial energy metabolism. (Wikipedia) Cardiolipin biosynthesis occurs mainly in the mitochondria, but there also exists an alternative synthesis route for CDP-diacylglycerol that takes place in the endoplasmic reticulum. This second route may supplement this pathway. All membrane-localized enzymes are coloured dark green in the image. First, dihydroxyacetone phosphate (or glycerone phosphate) from glycolysis is used by the cytosolic enzyme glycerol-3-phosphate dehydrogenase [NAD(+)] to synthesize sn-glycerol 3-phosphate. Second, the mitochondrial outer membrane enzyme glycerol-3-phosphate acyltransferase esterifies an acyl-group to the sn-1 position of sn-glycerol 3-phosphate to form 1-acyl-sn-glycerol 3-phosphate (lysophosphatidic acid or LPA). Third, the enzyme 1-acyl-sn-glycerol-3-phosphate acyltransferase converts LPA into phosphatidic acid (PA or 1,2-diacyl-sn-glycerol 3-phosphate) by esterifying an acyl-group to the sn-2 position of the glycerol backbone. PA is then transferred to the inner mitochondrial membrane to continue cardiolipin synthesis. Fourth, magnesium-dependent phosphatidate cytidylyltransferase catalyzes the conversion of PA into CDP-diacylglycerol. Fifth, CDP-diacylglycerol--glycerol-3-phosphate 3-phosphatidyltransferase synthesizes phosphatidylglycerophosphate (PGP). Sixth, phosphatidylglycerophosphatase and protein-tyrosine phosphatase dephosphorylates PGP to form phosphatidylglycerol (PG). Last, cardiolipin synthase catalyzes the synthesis of cardiolipin by transferring a phosphatidyl group from a second CDP-diacylglycerol to PG. It requires a divalent metal cation cofactor. Newly synthesized cardiolipins undergo remodeling, a process carried out by the enzyme tafazzin. A mutated tafazzin gene disrupts this post-synthetic remodeling and causes Barth syndrome (BTHS), an X-linked human disease (PMID: 16973164). BTHS patients seem to lack acyl specificity and consequently, many potential cardiolipin species can exist (PMID: 16226238).

Reactions
1. NADH + Dihydroxyacetone phosphate + Hydrogen Ion => NAD + Glycerol 3-phosphate; enzyme: Glycerol-3-phosphate dehydrogenase [NAD(+)], cytoplasmic (GPD1)
2. Isotridecanoyl-CoA + Glycerol 3-phosphate => Coenzyme A + LPA(i-13:0/0:0); enzyme: Glycerol-3-phosphate acyltransferase 1, mitochondrial (GPAM)
3. Isotetracosanoyl-CoA + LPA(i-13:0/0:0) => Coenzyme A + PA(i-13:0/i-24:0); enzyme: 1-acyl-sn-glycerol-3-phosphate acyltransferase epsilon (AGPAT5)
4. Cytidine triphosphate + PA(i-13:0/i-24:0) => CDP-DG(i-13:0/i-24:0) + Pyrophosphate; enzyme: Phosphatidate cytidylyltransferase 2 (CDS2); EC 2.7.7.41
5. CDP-DG(i-13:0/i-24:0) + Glycerol 3-phosphate => Cytidine monophosphate + PGP(i-13:0/i-24:0); enzyme: CDP-diacylglycerol--glycerol-3-phosphate 3-phosphatidyltransferase, mitochondrial (PGS1); EC 2.7.8.5
6. Water + PGP(i-13:0/i-24:0) => PG(i-13:0/i-24:0) + Phosphate; enzyme: Phosphatidylglycerophosphatase and protein-tyrosine phosphatase 1 (PTPMT1)
7. CDP-DG(i-17:0/i-18:0) + PG(i-13:0/i-24:0) => Cytidine monophosphate + CL(i-13:0/i-24:0/i-17:0/i-18:0); enzyme: Cardiolipin synthase (CRLS1)

Linked pathways
Glycolysis via Dihydroxyacetone phosphate

Proteins
Phosphatidate cytidylyltransferase 2 (CDS2, O95674); Cardiolipin synthase (CRLS1, Q9UJA2); CDP-diacylglycerol--glycerol-3-phosphate 3-phosphatidyltransferase, mitochondrial (PGS1, Q32NB8); Glycerol-3-phosphate acyltransferase 1, mitochondrial (GPAM, Q9HCL2); Glycerol-3-phosphate dehydrogenase [NAD(+)], cytoplasmic (GPD1, P21695); Phosphatidylglycerophosphatase and protein-tyrosine phosphatase 1 (PTPMT1, Q8WUK0); 1-acyl-sn-glycerol-3-phosphate acyltransferase epsilon (AGPAT5, Q9NUQ2)

Metabolites
CDP-DG(i-13:0/i-24:0); CDP-DG(i-17:0/i-18:0); CL(i-13:0/i-24:0/i-17:0/i-18:0); Coenzyme A; Cytidine monophosphate; Cytidine triphosphate; Dihydroxyacetone phosphate; Glycerol 3-phosphate; Hydrogen Ion; Isotetracosanoyl-CoA; Isotridecanoyl-CoA; LPA(i-13:0/0:0); NAD; NADH; PA(i-13:0/i-24:0); PG(i-13:0/i-24:0); PGP(i-13:0/i-24:0); Phosphate; Pyrophosphate; Water

References
PMID 16678169, PMID 21173190, PMID 22409430, PMID 18238778, PMID 16460752, PMID 24549054, PMID 7772607, PMID 14702039, PMID 17974005